Pathway: Metabolic pathways - Novosphingobium pentaromativorans (part 2 of 9)
KEGG pathway npn01100
Organism: Novosphingobium pentaromativorans (Prokaryotes > Bacteria > Alphaproteobacteria > Novosphingobium)
The steps and any description are KEGG's general ones. This genome's genes are matched to them by orthology.

De novo purine biosynthesis, PRPP + glutamine => IMP (module M00048, complete in this genome):
11) 1-(5'-Phosphoribosyl)-5-formamido-4-imidazolecarboxamide <=> IMP. IMP + H2O <=> 1-(5'-Phosphoribosyl)-5-formamido-4-imidazolecarboxamide (R01127, EC 3.5.4.10). Catalysed by phosphoribosylaminoimidazolecarboxamide formyltransferase / IMP cyclohydrolase: purH.

Glycolysis (Embden-Meyerhof pathway), glucose => pyruvate (module M00001, complete in this genome):
1) alpha-D-Glucose <=> alpha-D-Glucose 6-phosphate. ATP + alpha-D-Glucose <=> ADP + alpha-D-Glucose 6-phosphate (R01786, EC 2.7.1.2). Catalysed by glucokinase: JI59_14100.
2) alpha-D-Glucose 6-phosphate <=> D-Fructose 6-phosphate (R13199, EC 5.3.1.9). Catalysed by glucose-6-phosphate isomerase: JI59_01670.
3) D-Fructose 6-phosphate <=> D-Fructose 1,6-bisphosphate. ATP + D-Fructose 6-phosphate <=> ADP + D-Fructose 1,6-bisphosphate (R00756, EC 2.7.1.11). Catalysed by 6-phosphofructokinase 2: JI59_04900, JI59_15960, JI59_23435.
4) D-Fructose 1,6-bisphosphate <=> Glycerone phosphate + D-Glyceraldehyde 3-phosphate (R01068, EC 4.1.2.13). Catalysed by fructose-bisphosphate aldolase, class I: JI59_02185.
5) Glycerone phosphate <=> D-Glyceraldehyde 3-phosphate. D-Glyceraldehyde 3-phosphate <=> Glycerone phosphate (R01015, EC 5.3.1.1). Catalysed by triosephosphate isomerase (TIM): JI59_03090.
6) D-Glyceraldehyde 3-phosphate <=> 3-Phospho-D-glyceroyl phosphate. D-Glyceraldehyde 3-phosphate + Orthophosphate + NAD+ <=> 3-Phospho-D-glyceroyl phosphate + NADH + H+ (R01061, EC 1.2.1.12, 1.2.1.59). Catalysed by glyceraldehyde 3-phosphate dehydrogenase (phosphorylating): gapA (JI59_02170); glyceraldehyde-3-phosphate dehydrogenase (NAD(P)+) (phosphorylating): JI59_04860. Alternatively: D-Glyceraldehyde 3-phosphate + Orthophosphate + NADP+ <=> 3-Phospho-D-glyceroyl phosphate + NADPH + H+ (R01063, EC 1.2.1.59). Catalysed by glyceraldehyde-3-phosphate dehydrogenase (NAD(P)+) (phosphorylating): JI59_04860.
7) 3-Phospho-D-glyceroyl phosphate <=> 3-Phospho-D-glycerate. ATP + 3-Phospho-D-glycerate <=> ADP + 3-Phospho-D-glyceroyl phosphate (R01512, EC 2.7.2.3). Catalysed by phosphoglycerate kinase: pgk (JI59_02180), pgk (JI59_04940).
8) 3-Phospho-D-glycerate <=> 2-Phospho-D-glycerate. 2-Phospho-D-glycerate <=> 3-Phospho-D-glycerate (R01518, EC 5.4.2.11). Catalysed by 2,3-bisphosphoglycerate-dependent phosphoglycerate mutase: gpmA (JI59_11230).
9) 2-Phospho-D-glycerate <=> Phosphoenolpyruvate. 2-Phospho-D-glycerate <=> Phosphoenolpyruvate + H2O (R00658, EC 4.2.1.11). Catalysed by enolase 1/2/3: eno (JI59_00695), JI59_04810.
10) Phosphoenolpyruvate <=> Pyruvate. ATP + Pyruvate <=> ADP + Phosphoenolpyruvate (R00200, EC 2.7.1.40). Catalysed by pyruvate kinase: JI59_10140, JI59_23200.

Cobalamin biosynthesis, aerobic, uroporphyrinogen III => precorrin 2 => cobyrinate a,c-diamide (module M00925, complete in this genome):
1) Uroporphyrinogen III <=> Precorrin 2. 2 S-Adenosyl-L-methionine + Uroporphyrinogen III <=> 2 S-Adenosyl-L-homocysteine + Precorrin 2 (R03194, EC 2.1.1.107). Catalysed by uroporphyrin-III C-methyltransferase / precorrin-2 dehydrogenase / sirohydrochlorin ferrochelatase: JI59_09510; uroporphyrin-III C-methyltransferase: JI59_06735, JI59_06900.
2) Precorrin 2 <=> Precorrin 3A. S-Adenosyl-L-methionine + Precorrin 2 <=> S-Adenosyl-L-homocysteine + Precorrin 3A + H+ (R03948, EC 2.1.1.130). Catalysed by precorrin-2/cobalt-factor-2 C20-methyltransferase: JI59_17215.
3) Precorrin 3A <=> Precorrin 3B. Precorrin 3A + Oxygen + NADH + H+ <=> Precorrin 3B + NAD+ + H2O (R05217, EC 1.14.13.83). Catalysed by precorrin-3B synthase: JI59_17205.
4) Precorrin 3B <=> Precorrin 4. S-Adenosyl-L-methionine + Precorrin 3B <=> S-Adenosyl-L-homocysteine + Precorrin 4 (R05180, EC 2.1.1.131). Catalysed by precorrin-3B C17-methyltransferase / cobalt-factor III methyltransferase: JI59_17220.
5) Precorrin 4 <=> Precorrin 5. S-Adenosyl-L-methionine + Precorrin 4 <=> S-Adenosyl-L-homocysteine + Precorrin 5 (R05181, EC 2.1.1.133). Catalysed by precorrin-4/cobalt-precorrin-4 C11-methyltransferase: JI59_17240.
6) Precorrin 5 <=> Precorrin 6X. Precorrin 6X + Acetate + S-Adenosyl-L-homocysteine <=> Precorrin 5 + S-Adenosyl-L-methionine + H2O (R05219, EC 2.1.1.152). Catalysed by precorrin-6A synthase: JI59_17250.
7) Precorrin 6X <=> Precorrin 6Y. Precorrin 6Y + NADP+ <=> Precorrin 6X + NADPH + H+ (R05150, EC 1.3.1.54). Catalysed by precorrin-6A/cobalt-precorrin-6A reductase: JI59_17225.
8) Precorrin 6Y <=> Precorrin 8X. 2 S-Adenosyl-L-methionine + Precorrin 6Y <=> 2 S-Adenosyl-L-homocysteine + Precorrin 8X + CO2 (R05149, EC 2.1.1.132). Catalysed by precorrin-6B C5,15-methyltransferase / cobalt-precorrin-6B C5,C15-methyltransferase: JI59_17230.
9) Precorrin 8X <=> Hydrogenobyrinate (R05177, EC 5.4.99.61). Catalysed by precorrin-8X/cobalt-precorrin-8 methylmutase: cobH (JI59_17210).
10) Hydrogenobyrinate <=> Hydrogenobyrinate a,c diamide. Hydrogenobyrinate + 2 L-Glutamine + 2 ATP + 2 H2O <=> Hydrogenobyrinate a,c diamide + 2 Orthophosphate + 2 L-Glutamate + 2 ADP (R05224, EC 6.3.5.9). Catalysed by cobyrinic acid a,c-diamide synthase: JI59_17245.
11) Hydrogenobyrinate a,c diamide <=> Cob(II)yrinate a,c diamide. Hydrogenobyrinate a,c diamide + Cobalt ion + ATP + H2O <=> Cob(II)yrinate a,c diamide + Orthophosphate + ADP + H+ (R05227, EC 6.6.1.2). Catalysed by cobaltochelatase CobN: cobN (JI59_17200); cobaltochelatase CobS: JI59_02385; cobaltochelatase CobT: JI59_02705.

Histidine biosynthesis, PRPP => histidine (module M00026, complete in this genome):
1) 5-Phospho-alpha-D-ribose 1-diphosphate <=> 1-(5-Phospho-D-ribosyl)-ATP. 1-(5-Phospho-D-ribosyl)-ATP + Diphosphate <=> ATP + 5-Phospho-alpha-D-ribose 1-diphosphate (R01071, EC 2.4.2.17). Catalysed by ATP phosphoribosyltransferase: hisG (JI59_02330); ATP phosphoribosyltransferase regulatory subunit: JI59_17060.
2) 1-(5-Phospho-D-ribosyl)-ATP <=> Phosphoribosyl-AMP. 1-(5-Phospho-D-ribosyl)-ATP + H2O <=> Phosphoribosyl-AMP + Diphosphate (R04035, EC 3.6.1.31). Catalysed by phosphoribosyl-ATP pyrophosphohydrolase: JI59_14975.
3) Phosphoribosyl-AMP <=> 5-(5-Phospho-D-ribosylaminoformimino)-1-(5-phosphoribosyl)-imidazole-4-carboxamide. Phosphoribosyl-AMP + H2O <=> 5-(5-Phospho-D-ribosylaminoformimino)-1-(5-phosphoribosyl)-imidazole-4-carboxamide (R04037, EC 3.5.4.19). Catalysed by phosphoribosyl-AMP cyclohydrolase: JI59_03880.
4) 5-(5-Phospho-D-ribosylaminoformimino)-1-(5-phosphoribosyl)-imidazole-4-carboxamide <=> N-(5'-Phospho-D-1'-ribulosylformimino)-5-amino-1-(5''-phospho-D-ribosyl)-4-imidazolecarboxamide (R04640, EC 5.3.1.16). Catalysed by phosphoribosylformimino-5-aminoimidazole carboxamide ribotide isomerase: JI59_14960.
5) N-(5'-Phospho-D-1'-ribulosylformimino)-5-amino-1-(5''-phospho-D-ribosyl)-4-imidazolecarboxamide <=> D-erythro-1-(Imidazol-4-yl)glycerol 3-phosphate. N-(5'-Phospho-D-1'-ribulosylformimino)-5-amino-1-(5''-phospho-D-ribosyl)-4-imidazolecarboxamide + L-Glutamine <=> D-erythro-1-(Imidazol-4-yl)glycerol 3-phosphate + 1-(5'-Phosphoribosyl)-5-amino-4-imidazolecarboxamide + L-Glutamate (R04558, EC 4.3.2.10). Catalysed by imidazole glycerol-phosphate synthase subunit HisF: JI59_14965; imidazole glycerol-phosphate synthase subunit HisH: JI59_14955.
6) D-erythro-1-(Imidazol-4-yl)glycerol 3-phosphate <=> 3-(Imidazol-4-yl)-2-oxopropyl phosphate. D-erythro-1-(Imidazol-4-yl)glycerol 3-phosphate <=> 3-(Imidazol-4-yl)-2-oxopropyl phosphate + H2O (R03457, EC 4.2.1.19). Catalysed by imidazoleglycerol-phosphate dehydratase: JI59_14945.
7) 3-(Imidazol-4-yl)-2-oxopropyl phosphate <=> L-Histidinol phosphate. L-Histidinol phosphate + 2-Oxoglutarate <=> 3-(Imidazol-4-yl)-2-oxopropyl phosphate + L-Glutamate (R03243, EC 2.6.1.9). Catalysed by histidinol-phosphate aminotransferase: JI59_08925.
8) L-Histidinol phosphate <=> L-Histidinol. L-Histidinol phosphate + H2O <=> L-Histidinol + Orthophosphate (R03013, EC 3.1.3.15). Catalysed by histidinol-phosphatase: JI59_10445.
9) L-Histidinol <=> L-Histidinal. L-Histidinol + NAD+ <=> L-Histidinal + NADH + H+ (R03012, EC 1.1.1.23). Catalysed by histidinol dehydrogenase: JI59_02325.
10) L-Histidinal <=> L-Histidine. L-Histidinal + H2O + NAD+ <=> L-Histidine + NADH + H+ (R01163, EC 1.1.1.23). Catalysed by histidinol dehydrogenase: JI59_02325.

Lysine biosynthesis, succinyl-DAP pathway, aspartate => lysine (module M00016, complete in this genome):
1) L-Aspartate <=> 4-Phospho-L-aspartate. ATP + L-Aspartate <=> ADP + 4-Phospho-L-aspartate (R00480, EC 2.7.2.4). Catalysed by aspartate kinase: JI59_09545, JI59_13585.
2) 4-Phospho-L-aspartate <=> L-Aspartate 4-semialdehyde. L-Aspartate 4-semialdehyde + Orthophosphate + NADP+ <=> 4-Phospho-L-aspartate + NADPH + H+ (R02291, EC 1.2.1.11). Catalysed by aspartate-semialdehyde dehydrogenase: JI59_18895.
3) L-Aspartate 4-semialdehyde <=> (2S,4S)-4-Hydroxy-2,3,4,5-tetrahydrodipicolinate. L-Aspartate 4-semialdehyde + Pyruvate <=> (2S,4S)-4-Hydroxy-2,3,4,5-tetrahydrodipicolinate + H2O (R10147, EC 4.3.3.7). Catalysed by 4-hydroxy-tetrahydrodipicolinate synthase: JI59_01150, JI59_24770.
4) (2S,4S)-4-Hydroxy-2,3,4,5-tetrahydrodipicolinate <=> 2,3,4,5-Tetrahydrodipicolinate. 2,3,4,5-Tetrahydrodipicolinate + NAD+ + H2O <=> (2S,4S)-4-Hydroxy-2,3,4,5-tetrahydrodipicolinate + NADH + H+ (R04198, EC 1.17.1.8). Catalysed by 4-hydroxy-tetrahydrodipicolinate reductase: JI59_13430. Alternatively: 2,3,4,5-Tetrahydrodipicolinate + NADP+ + H2O <=> (2S,4S)-4-Hydroxy-2,3,4,5-tetrahydrodipicolinate + NADPH + H+ (R04199, EC 1.17.1.8). Catalysed by 4-hydroxy-tetrahydrodipicolinate reductase: JI59_13430.
5) 2,3,4,5-Tetrahydrodipicolinate <=> N-Succinyl-2-L-amino-6-oxoheptanedioate. Succinyl-CoA + 2,3,4,5-Tetrahydrodipicolinate + H2O <=> CoA + N-Succinyl-2-L-amino-6-oxoheptanedioate (R04365, EC 2.3.1.117). Catalysed by 2,3,4,5-tetrahydropyridine-2,6-dicarboxylate N-succinyltransferase: JI59_14925.
6) N-Succinyl-2-L-amino-6-oxoheptanedioate <=> N-Succinyl-LL-2,6-diaminoheptanedioate. N-Succinyl-LL-2,6-diaminoheptanedioate + 2-Oxoglutarate <=> N-Succinyl-2-L-amino-6-oxoheptanedioate + L-Glutamate (R04475, EC 2.6.1.17). Catalysed by acetylornithine/N-succinyldiaminopimelate aminotransferase: JI59_10365; N-succinyldiaminopimelate aminotransferase: JI59_05820.
7) N-Succinyl-LL-2,6-diaminoheptanedioate <=> LL-2,6-Diaminoheptanedioate. N-Succinyl-LL-2,6-diaminoheptanedioate + H2O <=> Succinate + LL-2,6-Diaminoheptanedioate (R02734, EC 3.5.1.18). Catalysed by succinyl-diaminopimelate desuccinylase: JI59_13410.
8) LL-2,6-Diaminoheptanedioate <=> meso-2,6-Diaminoheptanedioate (R02735, EC 5.1.1.7). Catalysed by diaminopimelate epimerase: JI59_05510.
9) meso-2,6-Diaminoheptanedioate <=> L-Lysine. meso-2,6-Diaminoheptanedioate <=> L-Lysine + CO2 (R00451, EC 4.1.1.20). Catalysed by diaminopimelate decarboxylase: JI59_09515, JI59_17185, JI59_19105.

Cobalamin biosynthesis, cobyrinate a,c-diamide => cobalamin (module M00122, complete in this genome):
1) Cob(II)yrinate a,c diamide <=> Adenosyl cobyrinate a,c diamide. 2 ATP + 2 Cob(II)yrinate a,c diamide + [Reduced NADPH---hemoprotein reductase] <=> 2 Triphosphate + 2 Adenosyl cobyrinate a,c diamide + [Oxidized NADPH---hemoprotein reductase] (R12184, EC 2.5.1.17). Catalysed by cob(I)alamin adenosyltransferase: JI59_11035; cob(I)alamin adenosyltransferase: JI59_03325.
2) Adenosyl cobyrinate a,c diamide <=> Adenosyl cobyrinate hexaamide. Adenosyl cobyrinate a,c diamide + 4 L-Glutamine + 4 ATP + 4 H2O <=> Adenosyl cobyrinate hexaamide + 4 L-Glutamate + 4 Orthophosphate + 4 ADP (R05225, EC 6.3.5.10). Catalysed by adenosylcobyric acid synthase: JI59_03360.
3) Adenosyl cobyrinate hexaamide <=> Adenosyl cobinamide. ATP + Adenosyl cobyrinate hexaamide + (R)-1-Aminopropan-2-ol <=> ADP + Orthophosphate + Adenosyl cobinamide (R07302, EC 6.3.1.10). Catalysed by cobalamin biosynthesis protein CobC: JI59_03350; adenosylcobinamide-phosphate synthase: JI59_03355.
4) Adenosyl cobinamide <=> Adenosyl cobinamide phosphate. Adenosyl cobinamide + ATP <=> Adenosyl cobinamide phosphate + ADP (R05221, EC 2.7.1.156). Catalysed by adenosylcobinamide kinase / adenosylcobinamide-phosphate guanylyltransferase: JI59_03365. Alternatively: Adenosyl cobinamide + GTP <=> Adenosyl cobinamide phosphate + GDP (R06558, EC 2.7.1.156). Catalysed by adenosylcobinamide kinase / adenosylcobinamide-phosphate guanylyltransferase: JI59_03365.
Alternative to steps 3-4: Adenosyl cobyrinate hexaamide <=> Adenosyl cobinamide phosphate. Adenosyl cobyrinate hexaamide + D-1-Aminopropan-2-ol O-phosphate + ATP <=> Adenosyl cobinamide phosphate + ADP + Orthophosphate (R06529, EC 6.3.1.10). Catalysed by cobalamin biosynthesis protein CobC: JI59_03350; adenosylcobinamide-phosphate synthase: JI59_03355.
5) Adenosyl cobinamide phosphate <=> Adenosine-GDP-cobinamide. Adenosyl cobinamide phosphate + GTP <=> Adenosine-GDP-cobinamide + Diphosphate (R05222, EC 2.7.7.62). Catalysed by adenosylcobinamide kinase / adenosylcobinamide-phosphate guanylyltransferase: JI59_03365.
6) New starting compound: Dimethylbenzimidazole <=> N1-(5-Phospho-alpha-D-ribosyl)-5,6-dimethylbenzimidazole. Nicotinate D-ribonucleotide + Dimethylbenzimidazole <=> Nicotinate + N1-(5-Phospho-alpha-D-ribosyl)-5,6-dimethylbenzimidazole + H+ (R04148, EC 2.4.2.21). Catalysed by nicotinate-nucleotide--dimethylbenzimidazole phosphoribosyltransferase: JI59_03335.
7) N1-(5-Phospho-alpha-D-ribosyl)-5,6-dimethylbenzimidazole <=> alpha-Ribazole. N1-(5-Phospho-alpha-D-ribosyl)-5,6-dimethylbenzimidazole + H2O <=> alpha-Ribazole + Orthophosphate (R04594, EC 3.1.3.73). Catalysed by alpha-ribazole phosphatase: JI59_03340.
8) Adenosine-GDP-cobinamide + alpha-Ribazole <=> Cobamide coenzyme. Cobamide coenzyme + GMP <=> Adenosine-GDP-cobinamide + alpha-Ribazole (R05223, EC 2.7.8.26). Catalysed by adenosylcobinamide-GDP ribazoletransferase: JI59_03345.

Pimeloyl-ACP biosynthesis, BioC-BioH pathway, malonyl-ACP => pimeloyl-ACP (module M00572, complete in this genome):
1) Malonyl-[acyl-carrier protein] <=> Malonyl-[acp] methyl ester. S-Adenosyl-L-methionine + Malonyl-[acyl-carrier protein] <=> S-Adenosyl-L-homocysteine + Malonyl-[acp] methyl ester (R09543, EC 2.1.1.197). Catalysed by malonyl-CoA O-methyltransferase: JI59_09020.
2) Malonyl-[acp] methyl ester <=> 3-Ketoglutaryl-[acp] methyl ester. Malonyl-[acp] methyl ester + Malonyl-[acyl-carrier protein] <=> 3-Ketoglutaryl-[acp] methyl ester + CO2 + Acyl-carrier protein (R10115, EC 2.3.1.179). Catalysed by 3-oxoacyl-[acyl-carrier-protein] synthase II: JI59_05445.
3) 3-Ketoglutaryl-[acp] methyl ester <=> 3-Hydroxyglutaryl-[acp] methyl ester. 3-Ketoglutaryl-[acp] methyl ester + NADPH + H+ <=> 3-Hydroxyglutaryl-[acp] methyl ester + NADP+ (R10116, EC 1.1.1.100). Catalysed by 3-oxoacyl-[acyl-carrier protein] reductase: JI59_16970, JI59_17525, JI59_18975.
4) 3-Hydroxyglutaryl-[acp] methyl ester <=> Enoylglutaryl-[acp] methyl ester. 3-Hydroxyglutaryl-[acp] methyl ester <=> Enoylglutaryl-[acp] methyl ester + H2O (R10117, EC 4.2.1.59). Catalysed by 3-hydroxyacyl-[acyl-carrier-protein] dehydratase: JI59_05595.
5) Enoylglutaryl-[acp] methyl ester <=> Glutaryl-[acp] methyl ester. Enoylglutaryl-[acp] methyl ester + NADPH + H+ <=> Glutaryl-[acp] methyl ester + NADP+ (R10118, EC 1.3.1.10). Catalysed by enoyl-[acyl-carrier protein] reductase I: JI59_11310, JI59_23485.
6) Glutaryl-[acp] methyl ester <=> 3-Ketopimeloyl-[acp] methyl ester. Glutaryl-[acp] methyl ester + Malonyl-[acyl-carrier protein] <=> 3-Ketopimeloyl-[acp] methyl ester + CO2 + Acyl-carrier protein (R10119, EC 2.3.1.179). Catalysed by 3-oxoacyl-[acyl-carrier-protein] synthase II: JI59_05445.
7) 3-Ketopimeloyl-[acp] methyl ester <=> 3-Hydroxypimeloyl-[acp] methyl ester. 3-Ketopimeloyl-[acp] methyl ester + NADPH + H+ <=> 3-Hydroxypimeloyl-[acp] methyl ester + NADP+ (R10120, EC 1.1.1.100). Catalysed by 3-oxoacyl-[acyl-carrier protein] reductase: JI59_16970, JI59_17525, JI59_18975.
8) 3-Hydroxypimeloyl-[acp] methyl ester <=> Enoylpimeloyl-[acp] methyl ester. 3-Hydroxypimeloyl-[acp] methyl ester <=> Enoylpimeloyl-[acp] methyl ester + H2O (R10121, EC 4.2.1.59). Catalysed by 3-hydroxyacyl-[acyl-carrier-protein] dehydratase: JI59_05595.
9) Enoylpimeloyl-[acp] methyl ester <=> Pimeloyl-[acyl-carrier protein] methyl ester. Enoylpimeloyl-[acp] methyl ester + NADPH + H+ <=> Pimeloyl-[acyl-carrier protein] methyl ester + NADP+ (R10122, EC 1.3.1.10). Catalysed by enoyl-[acyl-carrier protein] reductase I: JI59_11310, JI59_23485.
10) Pimeloyl-[acyl-carrier protein] methyl ester <=> Pimeloyl-[acyl-carrier protein]. Pimeloyl-[acyl-carrier protein] methyl ester + H2O <=> Pimeloyl-[acyl-carrier protein] + Methanol (R09725, EC 3.1.1.85). Catalysed by pimeloyl-[acyl-carrier protein] methyl ester esterase: JI59_09015.

Gluconeogenesis, oxaloacetate => fructose-6P (module M00003, complete in this genome):
1) Oxaloacetate <=> Phosphoenolpyruvate. ATP + Oxaloacetate <=> ADP + Phosphoenolpyruvate + CO2 (R00341, EC 4.1.1.49). Catalysed by phosphoenolpyruvate carboxykinase (ATP): JI59_02460, JI59_23355.
2) Phosphoenolpyruvate <=> 2-Phospho-D-glycerate. Reaction R00658 (eno, JI59_04810), as in step 9 of module M00001.
3) 2-Phospho-D-glycerate <=> 3-Phospho-D-glycerate. Reaction R01518 (gpmA), as in step 8 of module M00001.
4) 3-Phospho-D-glycerate <=> 3-Phospho-D-glyceroyl phosphate. Reaction R01512 (pgk), as in step 7 of module M00001.
5) 3-Phospho-D-glyceroyl phosphate <=> D-Glyceraldehyde 3-phosphate. Reaction R01061 (gapA, JI59_04860), as in step 6 of module M00001. Alternatively: Reaction R01063 (JI59_04860), as in step 6 of module M00001.
6) D-Glyceraldehyde 3-phosphate <=> Glycerone phosphate. Reaction R01015 (JI59_03090), as in step 5 of module M00001.
7) Glycerone phosphate + D-Glyceraldehyde 3-phosphate <=> D-Fructose 1,6-bisphosphate. Reaction R01068 (JI59_02185), as in step 4 of module M00001.
8) D-Fructose 1,6-bisphosphate <=> D-Fructose 6-phosphate. D-Fructose 1,6-bisphosphate + H2O <=> D-Fructose 6-phosphate + Orthophosphate (R00762, EC 3.1.3.11). Catalysed by fructose-1,6-bisphosphatase I: JI59_22170; fructose-1,6-bisphosphatase II / sedoheptulose-1,7-bisphosphatase: glpX (JI59_10460).

Deoxyribonucleotide biosynthesis, ADP/GDP/CDP/UDP => dATP/dGTP/dCTP/dUTP (module M00053, complete in this genome):
1) ADP <=> dADP. dADP + Thioredoxin disulfide + H2O <=> Thioredoxin + ADP (R02017, EC 1.17.4.1). Catalysed by ribonucleoside-diphosphate reductase alpha chain: JI59_12855; ribonucleoside-diphosphate reductase beta chain: JI59_12875.
2) dADP <=> dATP. ATP + dADP <=> ADP + dATP (R01137, EC 2.7.4.6). Catalysed by nucleoside-diphosphate kinase: ndk (JI59_18125).
3) New starting compound: GDP <=> dGDP. dGDP + Thioredoxin disulfide + H2O <=> GDP + Thioredoxin (R02019, EC 1.17.4.1). Catalysed by ribonucleoside-diphosphate reductase alpha chain: JI59_12855; ribonucleoside-diphosphate reductase beta chain: JI59_12875.
4) dGDP <=> dGTP. ATP + dGDP <=> ADP + dGTP (R01857, EC 2.7.4.6). Catalysed by nucleoside-diphosphate kinase: ndk.
5) New starting compound: CDP <=> dCDP. dCDP + Thioredoxin disulfide + H2O <=> Thioredoxin + CDP (R02024, EC 1.17.4.1). Catalysed by ribonucleoside-diphosphate reductase alpha chain: JI59_12855; ribonucleoside-diphosphate reductase beta chain: JI59_12875.
6) dCDP <=> dCTP. ATP + dCDP <=> ADP + dCTP (R02326, EC 2.7.4.6). Catalysed by nucleoside-diphosphate kinase: ndk.
7) New starting compound: UDP <=> dUDP. dUDP + Thioredoxin disulfide + H2O <=> Thioredoxin + UDP (R02018, EC 1.17.4.1). Catalysed by ribonucleoside-diphosphate reductase alpha chain: JI59_12855; ribonucleoside-diphosphate reductase beta chain: JI59_12875.
8) dUDP <=> dUTP. ATP + dUDP <=> ADP + dUTP (R02331, EC 2.7.4.6). Catalysed by nucleoside-diphosphate kinase: ndk.

Shikimate pathway, phosphoenolpyruvate + erythrose-4P => chorismate (module M00022, complete in this genome):
1) Phosphoenolpyruvate + D-Erythrose 4-phosphate <=> 2-Dehydro-3-deoxy-D-arabino-heptonate 7-phosphate. Phosphoenolpyruvate + D-Erythrose 4-phosphate + H2O <=> 2-Dehydro-3-deoxy-D-arabino-heptonate 7-phosphate + Orthophosphate (R01826, EC 2.5.1.54). Catalysed by 3-deoxy-7-phosphoheptulonate synthase: JI59_16955.
2) 2-Dehydro-3-deoxy-D-arabino-heptonate 7-phosphate <=> 3-Dehydroquinate. 2-Dehydro-3-deoxy-D-arabino-heptonate 7-phosphate <=> 3-Dehydroquinate + Orthophosphate (R03083, EC 4.2.3.4). Catalysed by 3-dehydroquinate synthase: JI59_01750.
3) 3-Dehydroquinate <=> 3-Dehydroshikimate. 3-Dehydroquinate <=> 3-Dehydroshikimate + H2O (R03084, EC 4.2.1.10). Catalysed by 3-dehydroquinate dehydratase II: JI59_18775.
4) 3-Dehydroshikimate <=> Shikimate. Shikimate + NADP+ <=> 3-Dehydroshikimate + NADPH + H+ (R02413, EC 1.1.1.25). Catalysed by shikimate dehydrogenase: JI59_11630.
5) Shikimate <=> Shikimate 3-phosphate. ATP + Shikimate <=> ADP + Shikimate 3-phosphate (R02412, EC 2.7.1.71). Catalysed by shikimate kinase: JI59_01755.
6) Shikimate 3-phosphate <=> 5-O-(1-Carboxyvinyl)-3-phosphoshikimate. Phosphoenolpyruvate + Shikimate 3-phosphate <=> Orthophosphate + 5-O-(1-Carboxyvinyl)-3-phosphoshikimate (R03460, EC 2.5.1.19). Catalysed by 3-phosphoshikimate 1-carboxyvinyltransferase: JI59_05730.
7) 5-O-(1-Carboxyvinyl)-3-phosphoshikimate <=> Chorismate. 5-O-(1-Carboxyvinyl)-3-phosphoshikimate <=> Chorismate + Orthophosphate (R01714, EC 4.2.3.5). Catalysed by chorismate synthase: JI59_13560.

UDP-MurNAc biosynthesis, Fru-6P => UDP-MurNAc (module M00995, complete in this genome):
1) D-Fructose 6-phosphate <=> D-Glucosamine 6-phosphate. L-Glutamine + D-Fructose 6-phosphate <=> L-Glutamate + D-Glucosamine 6-phosphate (R00768, EC 2.6.1.16). Catalysed by glutamine---fructose-6-phosphate transaminase (isomerizing): JI59_18190.
2) D-Glucosamine 6-phosphate <=> alpha-D-Glucosamine 1-phosphate. alpha-D-Glucosamine 1-phosphate <=> D-Glucosamine 6-phosphate (R02060, EC 5.4.2.10). Catalysed by phosphoglucosamine mutase: JI59_10565.
3) alpha-D-Glucosamine 1-phosphate <=> N-Acetyl-alpha-D-glucosamine 1-phosphate. Acetyl-CoA + alpha-D-Glucosamine 1-phosphate <=> CoA + N-Acetyl-alpha-D-glucosamine 1-phosphate (R05332, EC 2.3.1.157). Catalysed by bifunctional UDP-N-acetylglucosamine pyrophosphorylase / glucosamine-1-phosphate N-acetyltransferase: glmU (JI59_18205).
4) N-Acetyl-alpha-D-glucosamine 1-phosphate <=> UDP-N-acetyl-alpha-D-glucosamine. UTP + N-Acetyl-alpha-D-glucosamine 1-phosphate <=> Diphosphate + UDP-N-acetyl-alpha-D-glucosamine (R00416, EC 2.7.7.23). Catalysed by bifunctional UDP-N-acetylglucosamine pyrophosphorylase / glucosamine-1-phosphate N-acetyltransferase: glmU.
5) UDP-N-acetyl-alpha-D-glucosamine <=> UDP-N-acetyl-3-(1-carboxyvinyl)-D-glucosamine. Phosphoenolpyruvate + UDP-N-acetyl-alpha-D-glucosamine <=> UDP-N-acetyl-3-(1-carboxyvinyl)-D-glucosamine + Orthophosphate (R00660, EC 2.5.1.7). Catalysed by UDP-N-acetylglucosamine 1-carboxyvinyltransferase: JI59_11195.
6) UDP-N-acetyl-3-(1-carboxyvinyl)-D-glucosamine <=> UDP-N-acetylmuramate. UDP-N-acetylmuramate + NAD+ <=> UDP-N-acetyl-3-(1-carboxyvinyl)-D-glucosamine + NADH + H+ (R03191, EC 1.3.1.98). Catalysed by UDP-N-acetylmuramate dehydrogenase: JI59_14375. Alternatively: UDP-N-acetylmuramate + NADP+ <=> UDP-N-acetyl-3-(1-carboxyvinyl)-D-glucosamine + NADPH + H+ (R03192, EC 1.3.1.98). Catalysed by UDP-N-acetylmuramate dehydrogenase: JI59_14375.

Tryptophan biosynthesis, chorismate => tryptophan (module M00023, complete in this genome):
1) Chorismate <=> Anthranilate. Chorismate + Ammonia <=> Anthranilate + Pyruvate + H2O (R00985, EC 4.1.3.27). Catalysed by anthranilate synthase component I: JI59_03080; anthranilate synthase component II: JI59_03070. Alternatively: Chorismate + L-Glutamine <=> Anthranilate + Pyruvate + L-Glutamate (R00986, EC 4.1.3.27). Catalysed by anthranilate synthase component I: JI59_03080; anthranilate synthase component II: JI59_03070.
2) Anthranilate <=> N-(5-Phospho-D-ribosyl)anthranilate. N-(5-Phospho-D-ribosyl)anthranilate + Diphosphate <=> Anthranilate + 5-Phospho-alpha-D-ribose 1-diphosphate (R01073, EC 2.4.2.18). Catalysed by anthranilate phosphoribosyltransferase: JI59_03065.
3) N-(5-Phospho-D-ribosyl)anthranilate <=> 1-(2-Carboxyphenylamino)-1-deoxy-D-ribulose 5-phosphate (R03509, EC 5.3.1.24). Catalysed by phosphoribosylanthranilate isomerase: JI59_01455.
4) 1-(2-Carboxyphenylamino)-1-deoxy-D-ribulose 5-phosphate <=> Indoleglycerol phosphate. 1-(2-Carboxyphenylamino)-1-deoxy-D-ribulose 5-phosphate <=> Indoleglycerol phosphate + CO2 + H2O (R03508, EC 4.1.1.48). Catalysed by indole-3-glycerol phosphate synthase: JI59_03060.
5) Indoleglycerol phosphate <=> L-Tryptophan. L-Serine + Indoleglycerol phosphate <=> L-Tryptophan + D-Glyceraldehyde 3-phosphate + H2O (R02722, EC 4.2.1.20). Catalysed by tryptophan synthase alpha chain: trpA (JI59_01440); tryptophan synthase beta chain: JI59_01445.

Glyoxylate cycle (module M00012, complete in this genome):
1) Acetyl-CoA + Oxaloacetate <=> Citrate. Reaction R00351 (gltA), as in step 1 of module M00009.
2) Citrate <=> cis-Aconitate. Reaction R01325 (JI59_10090, JI59_06225), as in step 2 of module M00009.
3) cis-Aconitate <=> Isocitrate. Reaction R01900 (JI59_10090, JI59_06225), as in step 2 of module M00009.
4) Isocitrate <=> Glyoxylate. Isocitrate <=> Succinate + Glyoxylate (R00479, EC 4.1.3.1). Catalysed by isocitrate/methylisocitrate lyase: JI59_15975.
5) Acetyl-CoA + Glyoxylate <=> (S)-Malate. (S)-Malate + CoA <=> Acetyl-CoA + H2O + Glyoxylate (R00472, EC 2.3.3.9). Catalysed by malate synthase: JI59_18085.
6) (S)-Malate <=> Oxaloacetate. Reaction R00342 (JI59_15555), as in step 10 of module M00009.

NAD biosynthesis, aspartate => quinolinate => NAD (module M00115, complete in this genome):
1) L-Aspartate <=> Iminoaspartate. L-Aspartate + Oxygen <=> Iminoaspartate + Hydrogen peroxide (R00481, EC 1.4.3.16). Catalysed by L-aspartate oxidase: JI59_12845.
2) Iminoaspartate <=> Quinolinate. Quinolinate + 2 H2O + Orthophosphate <=> Iminoaspartate + Glycerone phosphate (R04292, EC 2.5.1.72). Catalysed by quinolinate synthase: JI59_08910.
3) Quinolinate <=> Nicotinate D-ribonucleotide. Nicotinate D-ribonucleotide + Diphosphate + CO2 <=> Quinolinate + 5-Phospho-alpha-D-ribose 1-diphosphate (R03348, EC 2.4.2.19). Catalysed by nicotinate-nucleotide pyrophosphorylase (carboxylating): JI59_11795.
4) Nicotinate D-ribonucleotide <=> Deamino-NAD+. ATP + Nicotinate D-ribonucleotide <=> Diphosphate + Deamino-NAD+ (R03005, EC 2.7.7.18). Catalysed by nicotinate-nucleotide adenylyltransferase: JI59_11415.
5) Deamino-NAD+ <=> NAD+. ATP + Deamino-NAD+ + Ammonia <=> AMP + Diphosphate + NAD+ (R00189, EC 6.3.1.5). Catalysed by NAD+ synthase: JI59_10035. Alternatively: ATP + Deamino-NAD+ + L-Glutamine + H2O <=> AMP + Diphosphate + NAD+ + L-Glutamate (R00257, EC 6.3.5.1). Catalysed by NAD+ synthase (glutamine-hydrolysing): nadE (JI59_06370).

Threonine biosynthesis, aspartate => homoserine => threonine (module M00018, complete in this genome):
1) L-Aspartate <=> 4-Phospho-L-aspartate. Reaction R00480 (JI59_09545, JI59_13585), as in step 1 of module M00016.
2) 4-Phospho-L-aspartate <=> L-Aspartate 4-semialdehyde. Reaction R02291 (JI59_18895), as in step 2 of module M00016.
3) L-Aspartate 4-semialdehyde <=> L-Homoserine. L-Homoserine + NAD+ <=> L-Aspartate 4-semialdehyde + NADH + H+ (R01773, EC 1.1.1.3). Catalysed by homoserine dehydrogenase: JI59_10470. Alternatively: L-Homoserine + NADP+ <=> L-Aspartate 4-semialdehyde + NADPH + H+ (R01775, EC 1.1.1.3). Catalysed by homoserine dehydrogenase: JI59_10470.
4) L-Homoserine <=> O-Phospho-L-homoserine. ATP + L-Homoserine <=> ADP + O-Phospho-L-homoserine (R01771, EC 2.7.1.39). Catalysed by homoserine kinase type II: JI59_16905.
5) O-Phospho-L-homoserine <=> L-Threonine. O-Phospho-L-homoserine + H2O <=> L-Threonine + Orthophosphate (R01466, EC 4.2.3.1). Catalysed by threonine synthase: JI59_09420.

Lycopene biosynthesis, geranylgeranyl-PP => lycopene (module M00097, complete in this genome):
1) Geranylgeranyl diphosphate <=> Prephytoene diphosphate. 2 Geranylgeranyl diphosphate <=> Diphosphate + Prephytoene diphosphate (R02065, EC 2.5.1.32). Catalysed by 15-cis-phytoene synthase: JI59_03470, JI59_14775.
2) Prephytoene diphosphate <=> 15-cis-Phytoene. Prephytoene diphosphate <=> Diphosphate + 15-cis-Phytoene (R04218, EC 2.5.1.32). Catalysed by 15-cis-phytoene synthase: JI59_03470, JI59_14775.
3) 15-cis-Phytoene <=> 15,9'-dicis-Phytofluene. Reaction R09653. No gene is listed for this step.
4) 15,9'-dicis-Phytofluene <=> 9,15,9'-tricis-zeta-Carotene. Reaction R09654. No gene is listed for this step.
5) 9,15,9'-tricis-zeta-Carotene <=> 9,9'-dicis-zeta-Carotene. Reaction R09655. No gene is listed for this step.
6) 9,9'-dicis-zeta-Carotene <=> 7,9,9'-tricis-Neurosporene. Reaction R09656. No gene is listed for this step.
7) 7,9,9'-tricis-Neurosporene <=> 7,9,7',9'-tetracis-Lycopene. Reaction R09658. No gene is listed for this step.
8) 7,9,7',9'-tetracis-Lycopene <=> Lycopene. Reaction R07512. No gene is listed for this step.
9) From the product of step 2: 15-cis-Phytoene <=> all-trans-Phytofluene. 15-cis-Phytoene + Acceptor <=> all-trans-Phytofluene + Reduced acceptor (R09692, EC 1.3.99.28, 1.3.99.29, 1.3.99.31). Catalysed by phytoene desaturase: JI59_14790.
10) all-trans-Phytofluene <=> all-trans-zeta-Carotene. all-trans-Phytofluene + Acceptor <=> all-trans-zeta-Carotene + Reduced acceptor (R04787, EC 1.3.99.28, 1.3.99.29, 1.3.99.31). Catalysed by phytoene desaturase: JI59_14790.
